Glycerophospholipid metabolism in Homo sapiens (part 3 of 3)
Subsystem of ecModel_batch (SysBioChalmers/EnzymeConstrained_humanModels), a genome-scale metabolic model of Homo sapiens. It holds 562 reactions and 128 genes.

- H2O + PS-LD pool => H+ + phosphatidate-LD-TAG pool + serine in the endoplasmic reticulum. Phospholipase D (EC 3.1.4.4), encoded by PLD1. Closed in the default model.
- H2O + 1,2-diacylglycerol-LD-TAG pool => H+ + R Total + 1-Linoleoylglycerol in the extracellular. Lipase, Extracellular, Formation of 1-Linoleoylglycerol (EC 3.1.1.3), encoded by CEL or LPL. Closed in the default model.
- H2O + 1,2-diacylglycerol-LD-TAG pool => H+ + R Total + 1-Oleoylglycerol in the extracellular. Lipase, Extracellular, Formation of 1-Oleoylglycerol (EC 3.1.1.3), encoded by CEL or LPL. Closed in the default model.
- H2O + 1,2-diacylglycerol-LD-TAG pool => H+ + R Total + 1-Palmitoylglycerol in the extracellular. Lipase, Extracellular, Formation of 1-Palmitoylglycerol (EC 3.1.1.3), encoded by CEL or LPL. Closed in the default model.
- H2O + 1,2-diacylglycerol-LD-TAG pool => H+ + R Total + 1-Stearoylglycerol in the extracellular. Lipase, Extracellular, Formation of 1-Stearoylglycerol (EC 3.1.1.3), encoded by CEL or LPL. Closed in the default model.
- H2O + 1,2-diacylglycerol-LD-TAG pool => H+ + R Total + 1-Arachidonoyl Glycerol in the extracellular. Lipase, Extracellular, Formation of 1-Linoleoylglycerol (EC 3.1.1.3), encoded by CEL or LPL. Closed in the default model.
- apoA1 + apoB100 + apoC1 + apoC2 + apoC3 + apoE + TAG-VLDL pool => Chylomicron Lipoprotein in the cytosol. Formation of Chylomicron, no gene assigned. Closed in the default model.
- Chylomicron Lipoprotein [cytosol] => Chylomicron Lipoprotein [extracellular]. Secretion of Chylomicron, no gene assigned.
- H2O + Chylomicron Lipoprotein => apoA1 + glycerol + R Total + R Total 2 Position + R Total 3 Position + apoB100 + apoC1 + apoC2 + apoC3 + apoE in the extracellular. Degradation of Chylomicron, no gene assigned. Closed in the default model.
- ATP + glycerol => pmet_HMR_0448 in the mitochondria. (arm), encoded by GK5 or GK2 or GK or GK3.
- pmet_HMR_0448 [mitochondria] + 1.6633e-07 prot_Q6ZS86 [extracellular] => ADP [mitochondria] + H+ [mitochondria] + sn-glycerol-3-phosphate [mitochondria]. (No1), encoded by GK5.
- NAD+ + sn-glycerol-3-phosphate => DHAP + H+ + NADH in the mitochondria. Mitochondrial Glycerol-3-Phosphate-Dehydrogenase, no gene assigned. Closed in the default model.
- acyl-CoA-CL pool + sn-glycerol-3-phosphate => pmet_HMR_0579 in the mitochondria. (arm), encoded by GPAM or GPAT3 or GPAT4 or GPAT2.
- 0.0030259 prot_Q9HCL2 [extracellular] + pmet_HMR_0579 [mitochondria] => 1-acylglycerol-3P-CL pool [mitochondria] + CoA [mitochondria]. (No1), encoded by GPAM.
- 1-acylglycerol-3P-CL pool + acyl-CoA-CL pool => pmet_HMR_0580 in the mitochondria. (arm), encoded by ABHD5 or AGPAT4 or MBOAT2 or AGPAT5 or AGPAT3 or AGPAT2 or MBOAT1 or LCLAT1 or AGPAT1 or ENSG00000206324 or ENSG00000226467 or ENSG00000227642 or ENSG00000228892 or ENSG00000235758 or ENSG00000236873 or ENSG00000284980.
- 1.4172e-07 prot_Q8WTS1 [extracellular] + pmet_HMR_0580 [mitochondria] => CoA [mitochondria] + phosphatidate-CL pool [mitochondria]. (No1), encoded by ABHD5.
- CTP + H+ + phosphatidate-CL pool => pmet_HMR_0581 in the mitochondria. (arm), encoded by CDS2 or CDS1.
- pmet_HMR_0581 [mitochondria] + 3.1141e-05 prot_O95674 [extracellular] => CDP-diacylglycerol-CL pool [mitochondria] + PPi [mitochondria]. (No1), encoded by CDS2.
- CDP-diacylglycerol-CL pool [mitochondria] + sn-glycerol-3-phosphate [mitochondria] + 2.3148e-05 prot_Q32NB8 [extracellular] => CMP [mitochondria] + PGP-CL pool [mitochondria]. (No1), encoded by PGS1.
- H2O + PGP-CL pool => PG-CL pool + Pi in the mitochondria. HMR_0584 (EC 3.1.3.27), no gene assigned.
- CDP-diacylglycerol-CL pool [mitochondria] + PG-CL pool [mitochondria] + 67.7507 prot_Q9UJA2 [extracellular] => CL pool [mitochondria] + CMP [mitochondria]. (No1), encoded by CRLS1.
- pmet_HMR_0581 [mitochondria] + 3.1141e-05 prot_Q92903 [extracellular] => CDP-diacylglycerol-CL pool [mitochondria] + PPi [mitochondria]. (No2), encoded by CDS1.
- 1.4172e-07 prot_Q9NRZ5 [extracellular] + pmet_HMR_0580 [mitochondria] => CoA [mitochondria] + phosphatidate-CL pool [mitochondria]. (No2), encoded by AGPAT4.
- 1.4172e-07 prot_Q6ZWT7 [extracellular] + pmet_HMR_0580 [mitochondria] => CoA [mitochondria] + phosphatidate-CL pool [mitochondria]. (No3), encoded by MBOAT2.
- 1.4172e-07 prot_Q9NUQ2 [extracellular] + pmet_HMR_0580 [mitochondria] => CoA [mitochondria] + phosphatidate-CL pool [mitochondria]. (No4), encoded by AGPAT5.
- 1.4172e-07 prot_Q9NRZ7 [extracellular] + pmet_HMR_0580 [mitochondria] => CoA [mitochondria] + phosphatidate-CL pool [mitochondria]. (No5), encoded by AGPAT3.
- 1.4172e-07 prot_O15120 [extracellular] + pmet_HMR_0580 [mitochondria] => CoA [mitochondria] + phosphatidate-CL pool [mitochondria]. (No6), encoded by AGPAT2.
- 1.4172e-07 prot_Q6ZNC8 [extracellular] + pmet_HMR_0580 [mitochondria] => CoA [mitochondria] + phosphatidate-CL pool [mitochondria]. (No7), encoded by MBOAT1.
- 1.4172e-07 prot_Q6UWP7 [extracellular] + pmet_HMR_0580 [mitochondria] => CoA [mitochondria] + phosphatidate-CL pool [mitochondria]. (No8), encoded by LCLAT1.
- 1.4172e-07 prot_Q99943 [extracellular] + pmet_HMR_0580 [mitochondria] => CoA [mitochondria] + phosphatidate-CL pool [mitochondria]. (No9), encoded by AGPAT1.
- 0.0030259 prot_Q53EU6 [extracellular] + pmet_HMR_0579 [mitochondria] => 1-acylglycerol-3P-CL pool [mitochondria] + CoA [mitochondria]. (No2), encoded by GPAT3.
- 0.0030259 prot_Q86UL3 [extracellular] + pmet_HMR_0579 [mitochondria] => 1-acylglycerol-3P-CL pool [mitochondria] + CoA [mitochondria]. (No3), encoded by GPAT4.
- 0.0030259 prot_Q6NUI2 [extracellular] + pmet_HMR_0579 [mitochondria] => 1-acylglycerol-3P-CL pool [mitochondria] + CoA [mitochondria]. (No4), encoded by GPAT2.
- pmet_HMR_0448 [mitochondria] + 1.6633e-07 prot_Q14410 [extracellular] => ADP [mitochondria] + H+ [mitochondria] + sn-glycerol-3-phosphate [mitochondria]. (No2), encoded by GK2.
- pmet_HMR_0448 [mitochondria] + 1.6633e-07 prot_P32189 [extracellular] => ADP [mitochondria] + H+ [mitochondria] + sn-glycerol-3-phosphate [mitochondria]. (No3), encoded by GK.
- pmet_HMR_0448 [mitochondria] + 1.6633e-07 prot_Q14409 [extracellular] => ADP [mitochondria] + H+ [mitochondria] + sn-glycerol-3-phosphate [mitochondria]. (No4), encoded by GK3.
- DHAP + H+ + NADH => pmet_HMR_0481 in the peroxisome. (arm), encoded by GPD1L or GPD1.
- 1.1574e-06 prot_Q8N335 [extracellular] + pmet_HMR_0481 [peroxisome] => NAD+ [peroxisome] + sn-glycerol-3-phosphate [peroxisome]. (No1), encoded by GPD1L.
- 1.1574e-06 prot_P21695 [extracellular] + pmet_HMR_0481 [peroxisome] => NAD+ [peroxisome] + sn-glycerol-3-phosphate [peroxisome]. (No2), encoded by GPD1.
- 1-acylglycerol-3P-LD-PC pool + acyl-CoA-LD-PC pool => pmet_HMR_0589 in the cytosol. (arm), encoded by ABHD5 or AGPAT4 or MBOAT2 or AGPAT5 or AGPAT3 or AGPAT2 or MBOAT1 or LCLAT1 or AGPAT1 or ENSG00000206324 or ENSG00000226467 or ENSG00000227642 or ENSG00000228892 or ENSG00000235758 or ENSG00000236873 or ENSG00000284980.
- 1.4172e-07 prot_Q8WTS1 [extracellular] + pmet_HMR_0589 [cytosol] => CoA [cytosol] + phosphatidate-LD-PC pool [cytosol]. (No1), encoded by ABHD5.
- 1.4172e-07 prot_Q9NRZ5 [extracellular] + pmet_HMR_0589 [cytosol] => CoA [cytosol] + phosphatidate-LD-PC pool [cytosol]. (No2), encoded by AGPAT4.
- 1.4172e-07 prot_Q6ZWT7 [extracellular] + pmet_HMR_0589 [cytosol] => CoA [cytosol] + phosphatidate-LD-PC pool [cytosol]. (No3), encoded by MBOAT2.
- 1.4172e-07 prot_Q9NUQ2 [extracellular] + pmet_HMR_0589 [cytosol] => CoA [cytosol] + phosphatidate-LD-PC pool [cytosol]. (No4), encoded by AGPAT5.
- 1.4172e-07 prot_Q9NRZ7 [extracellular] + pmet_HMR_0589 [cytosol] => CoA [cytosol] + phosphatidate-LD-PC pool [cytosol]. (No5), encoded by AGPAT3.
- 1.4172e-07 prot_O15120 [extracellular] + pmet_HMR_0589 [cytosol] => CoA [cytosol] + phosphatidate-LD-PC pool [cytosol]. (No6), encoded by AGPAT2.
- 1.4172e-07 prot_Q6ZNC8 [extracellular] + pmet_HMR_0589 [cytosol] => CoA [cytosol] + phosphatidate-LD-PC pool [cytosol]. (No7), encoded by MBOAT1.
- 1.4172e-07 prot_Q6UWP7 [extracellular] + pmet_HMR_0589 [cytosol] => CoA [cytosol] + phosphatidate-LD-PC pool [cytosol]. (No8), encoded by LCLAT1.
- 1.4172e-07 prot_Q99943 [extracellular] + pmet_HMR_0589 [cytosol] => CoA [cytosol] + phosphatidate-LD-PC pool [cytosol]. (No9), encoded by AGPAT1.
- 1-acylglycerol-3P-LD-PE pool + acyl-CoA-LD-PE pool => pmet_HMR_0590 in the cytosol. (arm), encoded by ABHD5 or AGPAT4 or MBOAT2 or AGPAT5 or AGPAT3 or AGPAT2 or MBOAT1 or LCLAT1 or AGPAT1 or ENSG00000206324 or ENSG00000226467 or ENSG00000227642 or ENSG00000228892 or ENSG00000235758 or ENSG00000236873 or ENSG00000284980.
- 1.4172e-07 prot_Q8WTS1 [extracellular] + pmet_HMR_0590 [cytosol] => CoA [cytosol] + phosphatidate-LD-PE pool [cytosol]. (No1), encoded by ABHD5.
- 1.4172e-07 prot_Q9NRZ5 [extracellular] + pmet_HMR_0590 [cytosol] => CoA [cytosol] + phosphatidate-LD-PE pool [cytosol]. (No2), encoded by AGPAT4.
- 1.4172e-07 prot_Q6ZWT7 [extracellular] + pmet_HMR_0590 [cytosol] => CoA [cytosol] + phosphatidate-LD-PE pool [cytosol]. (No3), encoded by MBOAT2.
- 1.4172e-07 prot_Q9NUQ2 [extracellular] + pmet_HMR_0590 [cytosol] => CoA [cytosol] + phosphatidate-LD-PE pool [cytosol]. (No4), encoded by AGPAT5.
- 1.4172e-07 prot_Q9NRZ7 [extracellular] + pmet_HMR_0590 [cytosol] => CoA [cytosol] + phosphatidate-LD-PE pool [cytosol]. (No5), encoded by AGPAT3.
- 1.4172e-07 prot_O15120 [extracellular] + pmet_HMR_0590 [cytosol] => CoA [cytosol] + phosphatidate-LD-PE pool [cytosol]. (No6), encoded by AGPAT2.
- 1.4172e-07 prot_Q6ZNC8 [extracellular] + pmet_HMR_0590 [cytosol] => CoA [cytosol] + phosphatidate-LD-PE pool [cytosol]. (No7), encoded by MBOAT1.
- 1.4172e-07 prot_Q6UWP7 [extracellular] + pmet_HMR_0590 [cytosol] => CoA [cytosol] + phosphatidate-LD-PE pool [cytosol]. (No8), encoded by LCLAT1.
- 1.4172e-07 prot_Q99943 [extracellular] + pmet_HMR_0590 [cytosol] => CoA [cytosol] + phosphatidate-LD-PE pool [cytosol]. (No9), encoded by AGPAT1.
- 1-acylglycerol-3P-LD-PS pool + acyl-CoA-LD-PS pool => pmet_HMR_0591 in the cytosol. (arm), encoded by ABHD5 or AGPAT4 or MBOAT2 or AGPAT5 or AGPAT3 or AGPAT2 or MBOAT1 or LCLAT1 or AGPAT1 or ENSG00000206324 or ENSG00000226467 or ENSG00000227642 or ENSG00000228892 or ENSG00000235758 or ENSG00000236873 or ENSG00000284980.
- 1.4172e-07 prot_Q8WTS1 [extracellular] + pmet_HMR_0591 [cytosol] => CoA [cytosol] + phosphatidate-LD-PS pool [cytosol]. (No1), encoded by ABHD5.
- 1.4172e-07 prot_Q9NRZ5 [extracellular] + pmet_HMR_0591 [cytosol] => CoA [cytosol] + phosphatidate-LD-PS pool [cytosol]. (No2), encoded by AGPAT4.
- 1.4172e-07 prot_Q6ZWT7 [extracellular] + pmet_HMR_0591 [cytosol] => CoA [cytosol] + phosphatidate-LD-PS pool [cytosol]. (No3), encoded by MBOAT2.
- 1.4172e-07 prot_Q9NUQ2 [extracellular] + pmet_HMR_0591 [cytosol] => CoA [cytosol] + phosphatidate-LD-PS pool [cytosol]. (No4), encoded by AGPAT5.
- 1.4172e-07 prot_Q9NRZ7 [extracellular] + pmet_HMR_0591 [cytosol] => CoA [cytosol] + phosphatidate-LD-PS pool [cytosol]. (No5), encoded by AGPAT3.
- 1.4172e-07 prot_O15120 [extracellular] + pmet_HMR_0591 [cytosol] => CoA [cytosol] + phosphatidate-LD-PS pool [cytosol]. (No6), encoded by AGPAT2.
- 1.4172e-07 prot_Q6ZNC8 [extracellular] + pmet_HMR_0591 [cytosol] => CoA [cytosol] + phosphatidate-LD-PS pool [cytosol]. (No7), encoded by MBOAT1.
- 1.4172e-07 prot_Q6UWP7 [extracellular] + pmet_HMR_0591 [cytosol] => CoA [cytosol] + phosphatidate-LD-PS pool [cytosol]. (No8), encoded by LCLAT1.
- 1.4172e-07 prot_Q99943 [extracellular] + pmet_HMR_0591 [cytosol] => CoA [cytosol] + phosphatidate-LD-PS pool [cytosol]. (No9), encoded by AGPAT1.
- 1-acylglycerol-3P-LD-PI pool + acyl-CoA-LD-PI pool => pmet_HMR_0592 in the cytosol. (arm), encoded by ABHD5 or AGPAT4 or MBOAT2 or AGPAT5 or AGPAT3 or AGPAT2 or MBOAT1 or LCLAT1 or AGPAT1 or ENSG00000206324 or ENSG00000226467 or ENSG00000227642 or ENSG00000228892 or ENSG00000235758 or ENSG00000236873 or ENSG00000284980.
- 1.4172e-07 prot_Q8WTS1 [extracellular] + pmet_HMR_0592 [cytosol] => CoA [cytosol] + phosphatidate-LD-PI pool [cytosol]. (No1), encoded by ABHD5.
- 1.4172e-07 prot_Q9NRZ5 [extracellular] + pmet_HMR_0592 [cytosol] => CoA [cytosol] + phosphatidate-LD-PI pool [cytosol]. (No2), encoded by AGPAT4.
- 1.4172e-07 prot_Q6ZWT7 [extracellular] + pmet_HMR_0592 [cytosol] => CoA [cytosol] + phosphatidate-LD-PI pool [cytosol]. (No3), encoded by MBOAT2.
- 1.4172e-07 prot_Q9NUQ2 [extracellular] + pmet_HMR_0592 [cytosol] => CoA [cytosol] + phosphatidate-LD-PI pool [cytosol]. (No4), encoded by AGPAT5.
- 1.4172e-07 prot_Q9NRZ7 [extracellular] + pmet_HMR_0592 [cytosol] => CoA [cytosol] + phosphatidate-LD-PI pool [cytosol]. (No5), encoded by AGPAT3.
- 1.4172e-07 prot_O15120 [extracellular] + pmet_HMR_0592 [cytosol] => CoA [cytosol] + phosphatidate-LD-PI pool [cytosol]. (No6), encoded by AGPAT2.
- 1.4172e-07 prot_Q6ZNC8 [extracellular] + pmet_HMR_0592 [cytosol] => CoA [cytosol] + phosphatidate-LD-PI pool [cytosol]. (No7), encoded by MBOAT1.
- 1.4172e-07 prot_Q6UWP7 [extracellular] + pmet_HMR_0592 [cytosol] => CoA [cytosol] + phosphatidate-LD-PI pool [cytosol]. (No8), encoded by LCLAT1.
- 1.4172e-07 prot_Q99943 [extracellular] + pmet_HMR_0592 [cytosol] => CoA [cytosol] + phosphatidate-LD-PI pool [cytosol]. (No9), encoded by AGPAT1.
- 1-acylglycerol-3P-LD-SM pool + acyl-CoA-LD-SM pool => pmet_HMR_0593 in the cytosol. (arm), encoded by ABHD5 or AGPAT4 or MBOAT2 or AGPAT5 or AGPAT3 or AGPAT2 or MBOAT1 or LCLAT1 or AGPAT1 or ENSG00000206324 or ENSG00000226467 or ENSG00000227642 or ENSG00000228892 or ENSG00000235758 or ENSG00000236873 or ENSG00000284980.
- 1.4172e-07 prot_Q8WTS1 [extracellular] + pmet_HMR_0593 [cytosol] => CoA [cytosol] + phosphatidate-LD-SM pool [cytosol]. (No1), encoded by ABHD5.
- H2O + phosphatidate-LD-SM pool => pmet_HMR_0601 in the cytosol. (arm), encoded by PLPP1 or LPIN2 or PLPPR2 or PLPPR4 or PLPPR3 or LPIN3 or LPIN1 or PLPP2 or PLPP5 or PLPP3 or PLPP4 or ENSG00000282283.
- 7.8468e-07 prot_O14494 [extracellular] + pmet_HMR_0601 [cytosol] => 1,2-diacylglycerol-LD-SM pool [cytosol] + Pi [cytosol]. (No1), encoded by PLPP1.
- 7.8468e-07 prot_Q92539 [extracellular] + pmet_HMR_0601 [cytosol] => 1,2-diacylglycerol-LD-SM pool [cytosol] + Pi [cytosol]. (No2), encoded by LPIN2.
- 7.8468e-07 prot_Q96GM1 [extracellular] + pmet_HMR_0601 [cytosol] => 1,2-diacylglycerol-LD-SM pool [cytosol] + Pi [cytosol]. (No3), encoded by PLPPR2.
- 7.8468e-07 prot_Q7Z2D5 [extracellular] + pmet_HMR_0601 [cytosol] => 1,2-diacylglycerol-LD-SM pool [cytosol] + Pi [cytosol]. (No4), encoded by PLPPR4.
- 7.8468e-07 prot_Q6T4P5 [extracellular] + pmet_HMR_0601 [cytosol] => 1,2-diacylglycerol-LD-SM pool [cytosol] + Pi [cytosol]. (No5), encoded by PLPPR3.
- 7.8468e-07 prot_Q9BQK8 [extracellular] + pmet_HMR_0601 [cytosol] => 1,2-diacylglycerol-LD-SM pool [cytosol] + Pi [cytosol]. (No6), encoded by LPIN3.
- 7.8468e-07 prot_Q14693 [extracellular] + pmet_HMR_0601 [cytosol] => 1,2-diacylglycerol-LD-SM pool [cytosol] + Pi [cytosol]. (No7), encoded by LPIN1.
- 7.8468e-07 prot_O43688 [extracellular] + pmet_HMR_0601 [cytosol] => 1,2-diacylglycerol-LD-SM pool [cytosol] + Pi [cytosol]. (No8), encoded by PLPP2.
- 7.8468e-07 prot_Q8NEB5 [extracellular] + pmet_HMR_0601 [cytosol] => 1,2-diacylglycerol-LD-SM pool [cytosol] + Pi [cytosol]. (No9), encoded by PLPP5.
- 7.8468e-07 prot_O14495 [extracellular] + pmet_HMR_0601 [cytosol] => 1,2-diacylglycerol-LD-SM pool [cytosol] + Pi [cytosol]. (No10), encoded by PLPP3.
- 7.8468e-07 prot_Q5VZY2 [extracellular] + pmet_HMR_0601 [cytosol] => 1,2-diacylglycerol-LD-SM pool [cytosol] + Pi [cytosol]. (No11), encoded by PLPP4.
- 1.4172e-07 prot_Q9NRZ5 [extracellular] + pmet_HMR_0593 [cytosol] => CoA [cytosol] + phosphatidate-LD-SM pool [cytosol]. (No2), encoded by AGPAT4.
- 1.4172e-07 prot_Q6ZWT7 [extracellular] + pmet_HMR_0593 [cytosol] => CoA [cytosol] + phosphatidate-LD-SM pool [cytosol]. (No3), encoded by MBOAT2.
- 1.4172e-07 prot_Q9NUQ2 [extracellular] + pmet_HMR_0593 [cytosol] => CoA [cytosol] + phosphatidate-LD-SM pool [cytosol]. (No4), encoded by AGPAT5.
- 1.4172e-07 prot_Q9NRZ7 [extracellular] + pmet_HMR_0593 [cytosol] => CoA [cytosol] + phosphatidate-LD-SM pool [cytosol]. (No5), encoded by AGPAT3.
- 1.4172e-07 prot_O15120 [extracellular] + pmet_HMR_0593 [cytosol] => CoA [cytosol] + phosphatidate-LD-SM pool [cytosol]. (No6), encoded by AGPAT2.
- 1.4172e-07 prot_Q6ZNC8 [extracellular] + pmet_HMR_0593 [cytosol] => CoA [cytosol] + phosphatidate-LD-SM pool [cytosol]. (No7), encoded by MBOAT1.
- 1.4172e-07 prot_Q6UWP7 [extracellular] + pmet_HMR_0593 [cytosol] => CoA [cytosol] + phosphatidate-LD-SM pool [cytosol]. (No8), encoded by LCLAT1.
- 1.4172e-07 prot_Q99943 [extracellular] + pmet_HMR_0593 [cytosol] => CoA [cytosol] + phosphatidate-LD-SM pool [cytosol]. (No9), encoded by AGPAT1.
- 1-acylglycerol-3P-bile-PC pool + acyl-CoA-bile-PC pool => pmet_HMR_0594 in the cytosol. (arm), encoded by ABHD5 or AGPAT4 or MBOAT2 or AGPAT5 or AGPAT3 or AGPAT2 or MBOAT1 or LCLAT1 or AGPAT1 or ENSG00000206324 or ENSG00000226467 or ENSG00000227642 or ENSG00000228892 or ENSG00000235758 or ENSG00000236873 or ENSG00000284980.
- 1.4172e-07 prot_Q8WTS1 [extracellular] + pmet_HMR_0594 [cytosol] => CoA [cytosol] + phosphatidate-bile-PC pool [cytosol]. (No1), encoded by ABHD5.
- H2O + phosphatidate-bile-PC pool => pmet_HMR_0602 in the cytosol. (arm), encoded by PLPP1 or LPIN2 or PLPPR2 or PLPPR4 or PLPPR3 or LPIN3 or LPIN1 or PLPP2 or PLPP5 or PLPP3 or PLPP4 or ENSG00000282283.
- 7.8468e-07 prot_O14494 [extracellular] + pmet_HMR_0602 [cytosol] => 1,2-diacylglycerol-bile-PC pool [cytosol] + Pi [cytosol]. (No1), encoded by PLPP1.
- 7.8468e-07 prot_Q92539 [extracellular] + pmet_HMR_0602 [cytosol] => 1,2-diacylglycerol-bile-PC pool [cytosol] + Pi [cytosol]. (No2), encoded by LPIN2.
- 7.8468e-07 prot_Q96GM1 [extracellular] + pmet_HMR_0602 [cytosol] => 1,2-diacylglycerol-bile-PC pool [cytosol] + Pi [cytosol]. (No3), encoded by PLPPR2.
- 7.8468e-07 prot_Q7Z2D5 [extracellular] + pmet_HMR_0602 [cytosol] => 1,2-diacylglycerol-bile-PC pool [cytosol] + Pi [cytosol]. (No4), encoded by PLPPR4.
- 7.8468e-07 prot_Q6T4P5 [extracellular] + pmet_HMR_0602 [cytosol] => 1,2-diacylglycerol-bile-PC pool [cytosol] + Pi [cytosol]. (No5), encoded by PLPPR3.
- 7.8468e-07 prot_Q9BQK8 [extracellular] + pmet_HMR_0602 [cytosol] => 1,2-diacylglycerol-bile-PC pool [cytosol] + Pi [cytosol]. (No6), encoded by LPIN3.
- 7.8468e-07 prot_Q14693 [extracellular] + pmet_HMR_0602 [cytosol] => 1,2-diacylglycerol-bile-PC pool [cytosol] + Pi [cytosol]. (No7), encoded by LPIN1.
- 7.8468e-07 prot_O43688 [extracellular] + pmet_HMR_0602 [cytosol] => 1,2-diacylglycerol-bile-PC pool [cytosol] + Pi [cytosol]. (No8), encoded by PLPP2.
- 7.8468e-07 prot_Q8NEB5 [extracellular] + pmet_HMR_0602 [cytosol] => 1,2-diacylglycerol-bile-PC pool [cytosol] + Pi [cytosol]. (No9), encoded by PLPP5.
- 7.8468e-07 prot_O14495 [extracellular] + pmet_HMR_0602 [cytosol] => 1,2-diacylglycerol-bile-PC pool [cytosol] + Pi [cytosol]. (No10), encoded by PLPP3.
- 7.8468e-07 prot_Q5VZY2 [extracellular] + pmet_HMR_0602 [cytosol] => 1,2-diacylglycerol-bile-PC pool [cytosol] + Pi [cytosol]. (No11), encoded by PLPP4.
- 1.4172e-07 prot_Q9NRZ5 [extracellular] + pmet_HMR_0594 [cytosol] => CoA [cytosol] + phosphatidate-bile-PC pool [cytosol]. (No2), encoded by AGPAT4.
- 1.4172e-07 prot_Q6ZWT7 [extracellular] + pmet_HMR_0594 [cytosol] => CoA [cytosol] + phosphatidate-bile-PC pool [cytosol]. (No3), encoded by MBOAT2.
- 1.4172e-07 prot_Q9NUQ2 [extracellular] + pmet_HMR_0594 [cytosol] => CoA [cytosol] + phosphatidate-bile-PC pool [cytosol]. (No4), encoded by AGPAT5.
- 1.4172e-07 prot_Q9NRZ7 [extracellular] + pmet_HMR_0594 [cytosol] => CoA [cytosol] + phosphatidate-bile-PC pool [cytosol]. (No5), encoded by AGPAT3.
- 1.4172e-07 prot_O15120 [extracellular] + pmet_HMR_0594 [cytosol] => CoA [cytosol] + phosphatidate-bile-PC pool [cytosol]. (No6), encoded by AGPAT2.
- 1.4172e-07 prot_Q6ZNC8 [extracellular] + pmet_HMR_0594 [cytosol] => CoA [cytosol] + phosphatidate-bile-PC pool [cytosol]. (No7), encoded by MBOAT1.
- 1.4172e-07 prot_Q6UWP7 [extracellular] + pmet_HMR_0594 [cytosol] => CoA [cytosol] + phosphatidate-bile-PC pool [cytosol]. (No8), encoded by LCLAT1.
- 1.4172e-07 prot_Q99943 [extracellular] + pmet_HMR_0594 [cytosol] => CoA [cytosol] + phosphatidate-bile-PC pool [cytosol]. (No9), encoded by AGPAT1.
- CDP-diacylglycerol-LD-PI pool [endoplasmic reticulum] + inositol [endoplasmic reticulum] + 2.0425e-05 prot_O14735 [extracellular] => CMP [endoplasmic reticulum] + H+ [endoplasmic reticulum] + PI pool [endoplasmic reticulum]. (No1), encoded by CDIPT.
- acylglycerone-phosphate [peroxisome] + hexadecanol [peroxisome] + 2.8935e-08 prot_O00116 [extracellular] => alkyl-glycerone-3-phosphate [peroxisome] + palmitate [peroxisome]. (No1), encoded by AGPS.
- 2-acetyl-1-alkyl-sn-glycero-3-phosphocholine + H2O + 7.5075e-06 prot_Q13093 => 1-organyl-2-lyso-sn-glycero-3-phosphocholine + acetate + H+ in the extracellular. (No1), encoded by PLA2G7.
- ATP + glycerone + 6.0518e-05 prot_Q3LXA3 => ADP + DHAP + H+ in the extracellular. (No1), encoded by TKFC.
- acetylcholine + H2O => pmet_HMR_8421 in the extracellular. (arm), encoded by ACHE or BCHE.
- 1.1906e-07 prot_P22303 + pmet_HMR_8421 => acetate + choline + H+ in the extracellular. (No1), encoded by ACHE.
- 1.9384e-07 prot_P06276 + pmet_HMR_8421 => acetate + choline + H+ in the extracellular. (No2), encoded by BCHE.
- 2-acetyl-1-alkyl-sn-glycero-3-phosphocholine + H2O + 7.5075e-06 prot_Q13093 => 1-alkyl-2-lysoglycerol-3-phosphocholine + acetate + H+ in the extracellular. (No1), encoded by PLA2G7.
- H2O + PC-LD pool => pmet_HMR_8523 in the Golgi apparatus. (arm), encoded by PLD1 or PLD3 or PLD2 or PLD4.
- 0.00029869 prot_Q13393 [extracellular] + pmet_HMR_8523 [Golgi apparatus] => choline [Golgi apparatus] + phosphatidate-LD-PC pool [Golgi apparatus]. (No1), encoded by PLD1.
- 0.00029869 prot_Q8IV08 [extracellular] + pmet_HMR_8523 [Golgi apparatus] => choline [Golgi apparatus] + phosphatidate-LD-PC pool [Golgi apparatus]. (No2), encoded by PLD3.
- 0.00029869 prot_O14939 [extracellular] + pmet_HMR_8523 [Golgi apparatus] => choline [Golgi apparatus] + phosphatidate-LD-PC pool [Golgi apparatus]. (No3), encoded by PLD2.
- 0.00029869 prot_Q96BZ4 [extracellular] + pmet_HMR_8523 [Golgi apparatus] => choline [Golgi apparatus] + phosphatidate-LD-PC pool [Golgi apparatus]. (No4), encoded by PLD4.
- acylglycerone-phosphate [peroxisome] + Hydroxy Alkyl Chain [peroxisome] + 2.8935e-08 prot_O00116 [extracellular] => 1-alkyldihydroxyacetone-phosphate [peroxisome] + H+ [peroxisome] + R Total [peroxisome]. Alkylglycerone Phosphate Synthase (No1), encoded by AGPS.
- H+ [mitochondria] + PS-LD pool [mitochondria] + 0.0052083 prot_Q9UG56 [extracellular] => CO2 [mitochondria] + PE-LD pool [mitochondria]. Phosphatidylserine Decarboxylase (No1), encoded by PISD.
- SAM [mitochondria] + Phosphatidyl-N-Methylethanolamine [mitochondria] + 9.7012e-06 prot_Q9UBM1 [extracellular] => 2 H+ [mitochondria] + SAH [mitochondria] + Phosphatidyl-N-Dimethylethanolamine [mitochondria]. Phosphatidylethanolamine N-Methyltransferase (No1), encoded by PEMT.
- SAM [mitochondria] + Phosphatidyl-N-Dimethylethanolamine [mitochondria] + 9.7012e-06 prot_Q9UBM1 [extracellular] => SAH [mitochondria] + PC-LD pool [mitochondria]. Phosphatidylethanolamine N-Methyltransferase (No1), encoded by PEMT.
- SAM [endoplasmic reticulum] + Phosphatidyl-N-Methylethanolamine [endoplasmic reticulum] + 9.7012e-06 prot_Q9UBM1 [extracellular] => 2 H+ [endoplasmic reticulum] + SAH [endoplasmic reticulum] + Phosphatidyl-N-Dimethylethanolamine [endoplasmic reticulum]. Phosphatidylethanolamine N-Methyltransferase (No1), encoded by PEMT.
- SAM [endoplasmic reticulum] + Phosphatidyl-N-Dimethylethanolamine [endoplasmic reticulum] + 9.7012e-06 prot_Q9UBM1 [extracellular] => PC-LD pool [endoplasmic reticulum] + SAH [endoplasmic reticulum]. Phosphatidylethanolamine N-Methyltransferase (No1), encoded by PEMT.
- NADPH [cytosol] + 1-Acylglycerone 3-Phosphate [cytosol] + 4.2735e-05 prot_P14550 [extracellular] => H+ [cytosol] + NADP+ [cytosol] + Lysophosphatidic Acid [cytosol]. Alcohol Dehydrogenase (NADP+) (No1), encoded by AKR1A1.
- palmitoyl-CoA + Lysophosphatidic Acid => CoA + phosphatidate-LD-TAG pool in the cytosol. 1-Acylglycerol-3-Phosphate O-Acyltransferase 1 (C16:0), no gene assigned. Closed in the default model.
- oleoyl-CoA + Lysophosphatidic Acid => CoA + phosphatidate-LD-TAG pool in the cytosol. 1-Acylglycerol-3-Phosphate O-Acyltransferase 1 (C18:1), no gene assigned. Closed in the default model.
- linoleoyl-CoA + Lysophosphatidic Acid => CoA + phosphatidate-LD-TAG pool in the cytosol. 1-Acylglycerol-3-Phosphate O-Acyltransferase 1 (C18:2), no gene assigned. Closed in the default model.
- H2O + 1-Arachidonoyl-Sn-Glycero-3-Phosphoethanolamine => pmet_ARACHETH in the extracellular. Formation of O-Arachidonoyl Ethanolamine (arm), encoded by PLD1 or PLD2.
- 0.00029869 prot_Q13393 + pmet_ARACHETH => H+ + phosphatidate-LD-TAG pool + O-Arachidonoyl Ethanolamine in the extracellular. Formation of O-Arachidonoyl Ethanolamine (No1), encoded by PLD1.
- 0.00029869 prot_O14939 + pmet_ARACHETH => H+ + phosphatidate-LD-TAG pool + O-Arachidonoyl Ethanolamine in the extracellular. Formation of O-Arachidonoyl Ethanolamine (No2), encoded by PLD2.
- H2O + 1-Didecanoylglycerophosphoethanolamine (C12:0 Pe) => pmet_DIDECAETH in the extracellular. Formation of C12:0-Ethanolamide (arm), encoded by PLD1 or PLD2.
- 0.00029869 prot_Q13393 + pmet_DIDECAETH => phosphatidate-LD-TAG pool + C12:0-Ethanolamide, Didecanoyl Ethanolamide in the extracellular. Formation of C12:0-Ethanolamide (No1), encoded by PLD1.
- 0.00029869 prot_O14939 + pmet_DIDECAETH => phosphatidate-LD-TAG pool + C12:0-Ethanolamide, Didecanoyl Ethanolamide in the extracellular. Formation of C12:0-Ethanolamide (No2), encoded by PLD2.
- H2O + 1-Dihomo-Linolenoylglycerophosphoethanolamine (20:3, Delta 8, 11, 14) => pmet_DIHOLINETH in the extracellular. Formation of Dihomo-Gamma-Linolenoyl Ethanolamide (arm), encoded by PLD1 or PLD2.
- 0.00029869 prot_Q13393 + pmet_DIHOLINETH => phosphatidate-LD-TAG pool + Dihomo-Gamma-Linolenoyl Ethanolamide in the extracellular. Formation of Dihomo-Gamma-Linolenoyl Ethanolamide (No1), encoded by PLD1.
- 0.00029869 prot_O14939 + pmet_DIHOLINETH => phosphatidate-LD-TAG pool + Dihomo-Gamma-Linolenoyl Ethanolamide in the extracellular. Formation of Dihomo-Gamma-Linolenoyl Ethanolamide (No2), encoded by PLD2.
- H2O + 1-Docosahexenoylglyceroethanolamine (Delta 4, 7, 10, 13, 16, 19), Lpe (22:6) => pmet_DOCOHEXETHc in the extracellular. Formation of Docosahexaenoyl Ethanolamide (arm), encoded by PLD1 or PLD2.
- 0.00029869 prot_Q13393 + pmet_DOCOHEXETHc => phosphatidate-LD-TAG pool + Docosahexaenoyl Ethanolamide in the extracellular. Formation of Docosahexaenoyl Ethanolamide (No1), encoded by PLD1.
- 0.00029869 prot_O14939 + pmet_DOCOHEXETHc => phosphatidate-LD-TAG pool + Docosahexaenoyl Ethanolamide in the extracellular. Formation of Docosahexaenoyl Ethanolamide (No2), encoded by PLD2.
- H2O + 1-Docosatetraenoyglycerophosphoethanolamine (22:4, Delta 7, 10, 13, 16) => pmet_DOCTETETH in the extracellular. Formation of Docosatetraenoyl Ethanolamide (22:4, Delta 7, 10, 13, 16) (arm), encoded by PLD1 or PLD2.
- 0.00029869 prot_Q13393 + pmet_DOCTETETH => phosphatidate-LD-TAG pool + Docosatetraenoyl Ethanolamide (22:4, Delta 7, 10, 13, 16) in the extracellular. Formation of Docosatetraenoyl Ethanolamide (22:4, Delta 7, 10, 13, 16) (No1), encoded by PLD1.
- 0.00029869 prot_O14939 + pmet_DOCTETETH => phosphatidate-LD-TAG pool + Docosatetraenoyl Ethanolamide (22:4, Delta 7, 10, 13, 16) in the extracellular. Formation of Docosatetraenoyl Ethanolamide (22:4, Delta 7, 10, 13, 16) (No2), encoded by PLD2.
- H2O + 1-Pentadecanoylglycerophosphoethanolamine (C15:0 Pe) => pmet_HEPDECETH in the extracellular. Formation of Heptadecanoyl Thanolamide (C17:0) (arm), encoded by PLD1 or PLD2.
- 0.00029869 prot_Q13393 + pmet_HEPDECETH => phosphatidate-LD-TAG pool + Heptadecanoyl Thanolamide (C17:0) in the extracellular. Formation of Heptadecanoyl Thanolamide (C17:0) (No1), encoded by PLD1.
- 0.00029869 prot_O14939 + pmet_HEPDECETH => phosphatidate-LD-TAG pool + Heptadecanoyl Thanolamide (C17:0) in the extracellular. Formation of Heptadecanoyl Thanolamide (C17:0) (No2), encoded by PLD2.
- H2O + 1-Hexadecenoylglycerophosphoethanolamine (C16:1 Pe, Delta 9) => pmet_HEXDECEETH in the extracellular. Formation of C16:1-Ethanolamide (arm), encoded by PLD1 or PLD2.
- 0.00029869 prot_Q13393 + pmet_HEXDECEETH => phosphatidate-LD-TAG pool + Hexadecenoyl Ethanolamide, C16:1-Ethanolamide (Delta 9) in the extracellular. Formation of C16:1-Ethanolamide (No1), encoded by PLD1.
- 0.00029869 prot_O14939 + pmet_HEXDECEETH => phosphatidate-LD-TAG pool + Hexadecenoyl Ethanolamide, C16:1-Ethanolamide (Delta 9) in the extracellular. Formation of C16:1-Ethanolamide (No2), encoded by PLD2.
- H2O + 1-Oleoylglycerophosphoethanolamine (Delta 9) => pmet_OLEETH in the extracellular. Formation of Oleoyl Ethanolamide (arm), encoded by PLD1 or PLD2.
- 0.00029869 prot_Q13393 + pmet_OLEETH => phosphatidate-LD-TAG pool + Oleoyl Ethanolamide in the extracellular. Formation of Oleoyl Ethanolamide (No1), encoded by PLD1.
- 0.00029869 prot_O14939 + pmet_OLEETH => phosphatidate-LD-TAG pool + Oleoyl Ethanolamide in the extracellular. Formation of Oleoyl Ethanolamide (No2), encoded by PLD2.
- H2O + 1-Linoleoylglycerophosphoethanolamine (Delta 9,12) => pmet_PELINETH in the extracellular. Formation of Linoleoyl Ethanolamide (arm), encoded by PLD1 or PLD2.
- 0.00029869 prot_Q13393 + pmet_PELINETH => phosphatidate-LD-TAG pool + Linoleoyl Ethanolamide in the extracellular. Formation of Linoleoyl Ethanolamide (No1), encoded by PLD1.
- 0.00029869 prot_O14939 + pmet_PELINETH => phosphatidate-LD-TAG pool + Linoleoyl Ethanolamide in the extracellular. Formation of Linoleoyl Ethanolamide (No2), encoded by PLD2.
- H2O + 1-Pentadecanoylglycerophosphoethanolamine (C15:0 Pe) => pmet_PENDECAETH in the extracellular. Formation of Pentadecanoyl Thanolamide (C15:0) (arm), encoded by PLD1 or PLD2.
- 0.00029869 prot_Q13393 + pmet_PENDECAETH => phosphatidate-LD-TAG pool + Pentadecanoyl Thanolamide (C15:0) in the extracellular. Formation of Pentadecanoyl Thanolamide (C15:0) (No1), encoded by PLD1.
- 0.00029869 prot_O14939 + pmet_PENDECAETH => phosphatidate-LD-TAG pool + Pentadecanoyl Thanolamide (C15:0) in the extracellular. Formation of Pentadecanoyl Thanolamide (C15:0) (No2), encoded by PLD2.
- H2O + 1-Palmitoylglycerophosphoethanolamine => pmet_PEPALM in the extracellular. Formation of Palmitoylethanolamide (arm), encoded by PLD1 or PLD2.
- 0.00029869 prot_Q13393 + pmet_PEPALM => phosphatidate-LD-TAG pool + Palmitoylethanolamide in the extracellular. Formation of Palmitoylethanolamide (No1), encoded by PLD1.
- 0.00029869 prot_O14939 + pmet_PEPALM => phosphatidate-LD-TAG pool + Palmitoylethanolamide in the extracellular. Formation of Palmitoylethanolamide (No2), encoded by PLD2.
- H2O + 1-Stearoylglycerophosphoethanolamine => pmet_STEETH in the extracellular. Formation of Stearoyl Ethanolamide (arm), encoded by PLD1 or PLD2.
- 0.00029869 prot_Q13393 + pmet_STEETH => phosphatidate-LD-TAG pool + Stearoyl Ethanolamide in the extracellular. Formation of Stearoyl Ethanolamide (No1), encoded by PLD1.
- 0.00029869 prot_O14939 + pmet_STEETH => phosphatidate-LD-TAG pool + Stearoyl Ethanolamide in the extracellular. Formation of Stearoyl Ethanolamide (No2), encoded by PLD2.
- H2O + 1-Didecanoylglycerophosphoethanolamine (C12:0 Pe) => pmet_TETDECAETH in the extracellular. Formation of C14:0-Ethanolamide (arm), encoded by PLD1 or PLD2.
- 0.00029869 prot_Q13393 + pmet_TETDECAETH => phosphatidate-LD-TAG pool + C14:0-Ethanolamide, Tetradecanoyl Ethanolamide in the extracellular. Formation of C14:0-Ethanolamide (No1), encoded by PLD1.
- 0.00029869 prot_O14939 + pmet_TETDECAETH => phosphatidate-LD-TAG pool + C14:0-Ethanolamide, Tetradecanoyl Ethanolamide in the extracellular. Formation of C14:0-Ethanolamide (No2), encoded by PLD2.
- H2O + 1-Tridecanoylglycerophosphoethanolamine (C13:0 Pe) => pmet_TRIDECETH in the extracellular. Formation of C13:0-Ethanolamide (arm), encoded by PLD1 or PLD2.
- 0.00029869 prot_Q13393 + pmet_TRIDECETH => phosphatidate-LD-TAG pool + Tridecanoyl Thanolamide (C13:0) in the extracellular. Formation of C13:0-Ethanolamide (No1), encoded by PLD1.
- 0.00029869 prot_O14939 + pmet_TRIDECETH => phosphatidate-LD-TAG pool + Tridecanoyl Thanolamide (C13:0) in the extracellular. Formation of C13:0-Ethanolamide (No2), encoded by PLD2.
- 1-alkyldihydroxyacetone-phosphate + H+ + NADPH => alkyl-glycerone-3-phosphate + NADP+ in the cytosol. HMR_8423, no gene assigned.
- alkyl-glycerone-3-phosphate + NADP+ => 1-alkyldihydroxyacetone-phosphate + H+ + NADPH in the cytosol. (reversible), no gene assigned.
- alkyl-glycerone-3-phosphate [cytosol] + H+ [cytosol] + NADPH [cytosol] + 4.2735e-05 prot_P14550 [extracellular] => NADP+ [cytosol] + 1-Alkyl-Sn-Glycerol 3-Phosphate [cytosol]. Alcohol Dehydrogenase (NADP+) (No1), encoded by AKR1A1.
- 1-acylglycerol-3P-LD-TG1 pool [cytosol] + NADP+ [cytosol] + 2.0839e-07 prot_P14550 [extracellular] => acylglycerone-phosphate [cytosol] + H+ [cytosol] + NADPH [cytosol]. (No1), encoded by AKR1A1.
- acylglycerone-phosphate [cytosol] + H+ [cytosol] + NADPH [cytosol] + 4.2735e-05 prot_P14550 [extracellular] => 1-acylglycerol-3P-LD-TG1 pool [cytosol] + NADP+ [cytosol]. (reversible) (No1), encoded by AKR1A1.
- acetylcholine [nucleus] + CoA [nucleus] + 4.9751e-06 prot_P28329 [extracellular] => acetyl-CoA [nucleus] + choline [nucleus]. (No1), encoded by CHAT.
- acetyl-CoA [nucleus] + choline [nucleus] + 4.9751e-06 prot_P28329 [extracellular] => acetylcholine [nucleus] + CoA [nucleus]. (reversible) (No1), encoded by CHAT.
- 1,2-diacylglycerol-LD-TAG pool + ATP => pmet_DAGKn in the nucleus. Diacylglycerol Phosphate Kinase (Homo Sapiens) (arm), encoded by DGKZ or DGKI.
- 1.2077e-05 prot_Q13574 [extracellular] + pmet_DAGKn [nucleus] => ADP [nucleus] + H+ [nucleus] + phosphatidate-LD-TAG pool [nucleus]. Diacylglycerol Phosphate Kinase (Homo Sapiens) (No1), encoded by DGKZ.
- ADP + H+ + phosphatidate-LD-TAG pool => pmet_DAGKn_hs_REV in the nucleus. Diacylglycerol Phosphate Kinase (Homo Sapiens) (reversible) (arm), encoded by DGKZ or DGKI.
- 1.2077e-05 prot_Q13574 [extracellular] + pmet_DAGKn_hs_REV [nucleus] => 1,2-diacylglycerol-LD-TAG pool [nucleus] + ATP [nucleus]. Diacylglycerol Phosphate Kinase (Homo Sapiens) (reversible) (No1), encoded by DGKZ.
- 1.2077e-05 prot_O75912 [extracellular] + pmet_DAGKn_hs_REV [nucleus] => 1,2-diacylglycerol-LD-TAG pool [nucleus] + ATP [nucleus]. Diacylglycerol Phosphate Kinase (Homo Sapiens) (reversible) (No2), encoded by DGKI.
- 1.2077e-05 prot_O75912 [extracellular] + pmet_DAGKn [nucleus] => ADP [nucleus] + H+ [nucleus] + phosphatidate-LD-TAG pool [nucleus]. Diacylglycerol Phosphate Kinase (Homo Sapiens) (No2), encoded by DGKI.